One subsystem of Opt83333_1.gapfilled (migp11/consistency-analysis), a genome-scale metabolic model of an organism or community that the file does not name: 4 reactions and 5 genes.

1. Betaine-ABC transport, EC 3.A.1.12.-
   ATP [cytosol] + BET [extracellular] + H2O [cytosol] → ADP [cytosol] + Phosphate [cytosol] + H+ [cytosol] + BET [cytosol]
   Genes: peg.2638 and peg.2639 and peg.2640

2. p-cumic alcohol:NAD+ oxidoreductase, EC 1.2.1.8
   H2O + Betaine aldehyde + NAD ⇌ NADH + BET + 2 H+  (cytosol)
   Genes: peg.309

3. p-Cumic alcohol:NADP+ oxidoreductase, EC 1.2.1.8
   NADP + H2O + Betaine aldehyde ⇌ NADPH + BET + 2 H+  (cytosol)
   Genes: peg.309

4. choline dehydrogenase, EC 1.1.1.1
   Choline + NAD ⇌ NADH + Betaine aldehyde + H+  (cytosol)
   Genes: MODULAR_GAPFILLING

Subsystem: Choline and Betaine Uptake and Betaine Biosynthesis